One subsystem of 1307442.5 (emmamglass/Bacterial_Pathogens_GENRE_Database), a genome-scale metabolic model of Fusobacterium hwasookii ChDC F174: 4 reactions and 5 genes.
The model file names no subsystems; reactions are grouped by the subsystem or pathway that their identifiers have in BiGG, VMH, KEGG or MetaCyc, so a group may be only a fragment of its pathway.
Gene identifiers with a prefix, such as fhw:RN87_08690, appear to be sequence matches in KEGG and can belong to other species.

reaction | equation | compartment | EC | gene rule | PMID
Glutamate Racemase | L-Glutamate <-> D-Glutamate | cytosol | 5.1.1.3 | fhw:RN87_08690 or fhw:RN87_05225 | -
UDP-N-acetylmuramoyl-L-alanine:D-glutamate ligase(ADP-forming) | UDP-N-acetylmuramoyl-L-alanine + ATP + D-Glutamate -> UDP-N-acetylmuramoyl-L-alanyl-D-glutamate + ADP + Phosphate + H+ | cytosol | 6.3.2.9 | fhw:RN87_04495 | -
UDP-N-acetylmuramate:L-alanine ligase (ADP-forming) | UDP-MurNAc + ATP + L-Alanine -> UDP-N-acetylmuramoyl-L-alanine + ADP + Phosphate + H+ | cytosol | 6.3.2.8 | fhw:RN87_04505 | -
D-Glutamine amidohydrolase | D-Glutamine + H2O -> NH3 + D-Glutamate | cytosol | 3.5.1.2, 3.5.1.35, 3.5.1.38 | fhw:RN87_04710 | -

Genes: fhw:RN87_08690, fhw:RN87_05225, fhw:RN87_04505, fhw:RN87_04710, fhw:RN87_04495

Subsystem: D-Glutamine and D-glutamate metabolism